One subsystem of 147802.91 (emmamglass/ProbioticsAndWomensHealth), a genome-scale metabolic model of Lactobacillus iners: 10 reactions and 9 genes.
The model file names no subsystems; reactions are grouped by the subsystem or pathway that their identifiers have in BiGG, VMH, KEGG or MetaCyc, so a group may be only a fragment of its pathway.
The model names genes by KEGG entries, such as lpl:lp_3297. These are probably homologs, not this organism's own genes.

1. Gtp 8,9-Hydrolase, EC 3.5.4.16
   H2O + GTP → Formamidopyrimidine nucleoside triphosphate + H+  (cytosol)
   Genes: lpl:lp_3297 or fva:FV113G1_34140

2. Formamidopyrimidine Nucleoside Triphosphate Amidohydrolase, EC 3.5.4.16
   H2O + Formamidopyrimidine nucleoside triphosphate ⇌ Formate + 2,5-Diaminopyrimidine nucleoside triphosphate + H+  (cytosol)
   Genes: lpl:lp_3297 or fva:FV113G1_34140

3. 2,5-Diaminopyrimidine Nucleoside Triphosphate Mutase, EC 3.5.4.16
   2,5-Diaminopyrimidine nucleoside triphosphate ⇌ 2,5-Diamino-6-(5'-triphosphoryl-3',4'-trihydroxy-2'-oxopentyl)- amino-4-oxopyrimidine  (cytosol)
   Genes: lpl:lp_3297 or fva:FV113G1_34140

4. 2-Amino-4-Hydroxy-6-(Erythro-1,2,3-Trihydroxypropyl) Dihydropteridine Triphosphate Hydrolase, EC 3.5.4.16
   2,5-Diamino-6-(5'-triphosphoryl-3',4'-trihydroxy-2'-oxopentyl)- amino-4-oxopyrimidine → H2O + 7,8-Dihydroneopterin 3'-triphosphate  (cytosol)
   Genes: lpl:lp_3297 or fva:FV113G1_34140

5. 2-Amino-4-Hydroxy-6-(Erythro-1,2,3-Trihydroxypropyl) Dihydropteridine Triphosphate Phosphohydrolase (Alkaline Optimum), EC 3.1.3.1
   7,8-Dihydroneopterin 3'-triphosphate + 3 H2O → Dihydroneopterin + 3 Phosphate + 2 H+  (cytosol)
   Genes: llm:llmg_1854 or pmo:Pmob_1448

6. Dihydroneopterin Aldolase, EC 4.1.2.25
   Dihydroneopterin ⇌ Glycolaldehyde + 6-hydroxymethyl dihydropterin  (cytosol)
   Genes: pdm:ADU72_1333

7. 2-amino-4-hydroxy-6-hydroxymethyldihydropteridine diphosphokinase, EC 2.7.6.3
   6-hydroxymethyl dihydropterin + ATP ⇌ 2-Amino-4-hydroxy-6-hydroxymethyl-7-8-dihydropteridinediphosphate + AMP + 2 H+  (cytosol)
   Genes: gva:HMPREF0424_0664

8. (2-amino-4-hydroxy-7,8-dihydropteridin-6-yl)methyl-diphosphate:4-aminobenzoate 2-amino-4-hydroxydihydropteridine-6-methenyltransferase, EC 2.5.1.15
   ABEE + 2-Amino-4-hydroxy-6-hydroxymethyl-7-8-dihydropteridinediphosphate → PPi + Dihydropteroate  (cytosol)
   Genes: gva:HMPREF0424_0665

9. 7,8-dihydrofolate synthetase, EC 6.3.2.12, 6.3.2.17
   Dihydropteroate + ATP + L-Glutamate → Dihydrofolate + ADP + Phosphate + H+  (cytosol)
   Genes: ljo:LJ_0959 or lre:Lreu_1277

10. 2-Amino-4-hydroxy-6-hydroxymethyl-7,8-dihydropteridine:4-, EC 2.5.1.15
   ABEE + 6-hydroxymethyl dihydropterin ⇌ H2O + Dihydropteroate  (cytosol)
   Genes: gva:HMPREF0424_0665

Subsystem: Folate biosynthesis